One subsystem of 386414.5 (emmamglass/ProbioticsAndWomensHealth), a genome-scale metabolic model of Hoylesella timonensis: 4 reactions and 4 genes.
The model file names no subsystems; reactions are grouped by the subsystem or pathway that their identifiers have in BiGG, VMH, KEGG or MetaCyc, so a group may be only a fragment of its pathway.
The model names genes by KEGG entries, such as bcr:BCAH187_A3622. These are probably homologs, not this organism's own genes.

reaction | equation | compartment | EC | gene rule | PMID
scyllo-inositol:NADP+ oxidoreductase | scyllo-Inositol + NADP ⇌ 2-Inosose + NADPH + H+ | cytosol | 1.1.1.-, 1.1.1.371 | bcr:BCAH187_A3622 | -
Scyllo-Inositol:Nad+ Oxidoreductase | scyllo-Inositol + NAD ⇌ NADH + H+ + 2-Inosose | cytosol | 1.1.1.-, 1.1.1.370 | psac:PSM36_1243 | -
Inositol-1,3,4,5-Tetrakisphosphate 3-Phosphatase | Inositol 1,3,4,5-tetrakisphosphate + H2O ⇌ Ins(1,4,5)P3 + Phosphate | cytosol | 3.1.3.62 | fpp:FPB0191_00112 | -
Myo-Inositol-Hexaphosphate 3-Phosphohydrolase | Phytate + H2O ⇌ Inositol 1,2,4,5,6-pentakisphosphate + Phosphate | cytosol | 3.1.3.62, 3.1.3.8 | cmp:Cha6605_2480 | -

Subsystem: Inositol phosphate metabolism